Purine metabolism in Chlamydia trachomatis A/363
Subsystem of Path2Models BMID000000142712, a genome-scale metabolic model of Chlamydia trachomatis A/363. It holds 48 reactions and 38 genes.
The model assigns no subsystems; reactions are grouped by the KEGG pathway of their KEGG reaction, so a group may be only a fragment of its pathway. Arrows are two-way because the pipeline did not curate directions.

1. ATP:pyruvate 2-O-phosphotransferase, EC 2.7.1.40
   pyruvate + ATP <=> H(+) + ADP + phosphoenolpyruvate  (intracellular)
   Genes: A363_00354 or A363_00540 or MetaCyc_GJU4_351_MONOMER
   KEGG R00200

2. GTP:pyruvate 2-O-phosphotransferase, EC 2.7.1.40
   H(+) + pyruvate + GTP <=> H(+) + GDP(2-) + phosphoenolpyruvate  (intracellular)
   Genes: A363_00354 or A363_00540
   KEGG R00430

3. 2'-Deoxyguanosine 5'-diphosphate:oxidized-thioredoxin 2'-oxidoreductase, EC 1.17.4.1
   thioredoxin + GDP(2-) <=> thioredoxin disulfide + H2O + dGDP  (intracellular)
   Genes: A363_00892 or A363_00893 or MetaCyc_GJU4_880_MONOMER or MetaCyc_GJU4_881_MONOMER
   KEGG R02019

4. ATP:dGMP phosphotransferase, EC 2.7.4.12, 2.7.4.8
   dGDP + ADP <=> ATP + dGMP(2-)  (intracellular)
   Genes: A363_00032
   KEGG R02090

5. 2'-Deoxyguanosine 5'-monophosphate phosphohydrolase, EC 3.1.3.2, 3.1.3.31, 3.1.3.5, 3.1.3.6, 3.6.1.11
   H2O + dGMP(2-) <=> 2'-deoxyguanosine + phosphate  (intracellular)
   Genes: A363_00233
   KEGG R01968

6. ATP:deoxyguanosine 5'-phosphotransferase, EC 2.7.1.113, 2.7.1.74
   H(+) + dGMP(2-) + ADP <=> ATP + 2'-deoxyguanosine  (intracellular)
   Genes: A363_00233
   KEGG R01967

7. 2'-Deoxyguanosine 5'-triphosphate diphosphohydrolase, EC 3.5.4.25, 3.6.1.-, 3.6.1.19, 3.6.1.23, 3.6.1.55, 3.6.1.56
   H2O + dGTP(3-) <=> H(+) + diphosphate(3-) + dGMP(2-)  (intracellular)
   Genes: A363_00650
   KEGG R01855

8. ATP:polynucleotide adenylyltransferase, EC 2.7.7.19, 2.7.7.48, 2.7.7.6
   ATP + A 3'-phosphopolynucleotide <=> diphosphate(3-) + A 3'-phosphopolynucleotide  (intracellular)
   Genes: A363_00331 or A363_00332 or A363_00548
   KEGG R00435

9. polyribonucleotide:phosphate adenylyltransferase, EC 2.7.7.8
   A 3'-phosphopolynucleotide + phosphate <=> A 3'-phosphopolynucleotide + ADP  (intracellular)
   Genes: A363_00908
   KEGG R00437

10. polyribonucleotide:phosphate guanylyltransferase, EC 2.7.7.8
   A 3'-phosphopolynucleotide + phosphate <=> GDP(2-) + A 3'-phosphopolynucleotide  (intracellular)
   Genes: A363_00908
   KEGG R00439

11. GTP:RNA guanylyltransferase (DNA-directed), EC 2.7.7.48, 2.7.7.6
   A 3'-phosphopolynucleotide + GTP <=> diphosphate(3-) + A 3'-phosphopolynucleotide  (intracellular)
   Genes: A363_00331 or A363_00332 or A363_00548
   KEGG R00441

12. Deoxyadenosine 5'-triphosphate:DNA deoxynucleotidyltransferase (DNA-directed), EC 2.7.7.7
   diphosphate(3-) + DNA <=> dATP + DNA  (intracellular)
   Genes: A363_00049 or A363_00079 or A363_00200 or A363_00278 or A363_00356 or A363_00532 or A363_00577 or A363_00587
   KEGG R00375

13. ATP:dADP phosphotransferase, EC 2.7.4.6
   ATP + dADP <=> dATP + ADP  (intracellular)
   Genes: A363_00540 or A363_00354 or MetaCyc_GJU4_531_MONOMER
   KEGG R01137

14. dATP:pyruvate 2-O-phosphotransferase, EC 2.7.1.40
   pyruvate + dATP <=> H(+) + dADP + phosphoenolpyruvate  (intracellular)
   Genes: A363_00354 or A363_00540
   KEGG R01138

15. 2'-Deoxyadenosine 5'-diphosphate:oxidized-thioredoxin 2'-oxidoreductase, EC 1.17.4.1
   thioredoxin + ADP <=> thioredoxin disulfide + H2O + dADP  (intracellular)
   Genes: A363_00892 or A363_00893 or MetaCyc_GJU4_880_MONOMER or MetaCyc_GJU4_881_MONOMER
   KEGG R02017

16. ATP:dAMP phosphotransferase, EC 2.7.4.11, 2.7.4.3
   dADP + ADP <=> ATP + dAMP  (intracellular)
   Genes: A363_00132
   KEGG R01547

17. 2'-Deoxyadenosine 5'-monophosphate phosphohydrolase, EC 3.1.3.5
   H2O + dAMP <=> 2'-deoxyadenosine + phosphate  (intracellular)
   Genes: A363_00233
   KEGG R02088

18. ATP:deoxyadenosine 5'-phosphotransferase, EC 2.7.1.74, 2.7.1.76
   H(+) + dAMP + ADP <=> ATP + 2'-deoxyadenosine  (intracellular)
   Genes: A363_00233
   KEGG R02089

19. dGTP:pyruvate 2-O-phosphotransferase, EC 2.7.1.40
   pyruvate + dGTP(3-) <=> H(+) + dGDP + phosphoenolpyruvate  (intracellular)
   Genes: A363_00354 or A363_00540
   KEGG R01858

20. ATP:dGDP phosphotransferase, EC 2.7.4.6
   H(+) + ATP + dGDP <=> dGTP(3-) + ADP  (intracellular)
   Genes: A363_00540 or A363_00354 or MetaCyc_GJU4_531_MONOMER
   KEGG R01857

21. Deoxyguanosine 5'-triphosphate:DNA deoxynucleotidyltransferase (DNA-directed), EC 2.7.7.7
   diphosphate(3-) + DNA <=> dGTP(3-) + DNA  (intracellular)
   Genes: A363_00049 or A363_00079 or A363_00200 or A363_00278 or A363_00356 or A363_00532 or A363_00577 or A363_00587
   KEGG R00376

22. Inosine 5'-triphosphate pyrophosphohydrolase, EC 3.6.1.-, 3.6.1.19, 3.6.1.8
   H2O + ITP(3-) <=> H(+) + diphosphate(3-) + IMP(2-)  (intracellular)
   Genes: A363_00650
   KEGG R00720

23. Inosine 5'-monophosphate phosphohydrolase, EC 3.1.3.1, 3.1.3.31, 3.1.3.5
   inosine + phosphate <=> IMP(2-) + H2O  (intracellular)
   Genes: A363_00233 or MetaCyc_GJU4_229_MONOMER
   KEGG R01126

24. IMP:NAD+ oxidoreductase, EC 1.1.1.205
   H(+) + NADH(2-) + 5'-xanthylate(2-) <=> IMP(2-) + H2O + NAD(+)  (intracellular)
   KEGG R01130

25. IMP:L-aspartate ligase (GDP-forming), EC 6.3.4.4
   H(+) + IMP(2-) + L-aspartate(1-) + GTP <=> 2 H(+) + GDP(2-) + N(6)-(1,2-dicarboxylatoethyl)-AMP(4-) + phosphate  (intracellular)
   KEGG R01135

26. N6-(1,2-dicarboxyethyl)AMP AMP-lyase (fumarate-forming), EC 4.3.2.2
   AMP + fumarate(2-) <=> N(6)-(1,2-dicarboxylatoethyl)-AMP(4-)  (intracellular)
   KEGG R01083

27. ATP:GMP phosphotransferase, EC 2.7.4.8
   H(+) + GMP(3-) + ATP <=> GDP(2-) + ADP  (intracellular)
   Genes: A363_00032 or MetaCyc_GJU4_31_MONOMER
   KEGG R00332

28. ATP:GDP phosphotransferase, EC 2.7.4.6, 2.7.4.8
   H(+) + GTP + ADP <=> ATP + GDP(2-)  (intracellular)
   Genes: A363_00540 or A363_00354 or MetaCyc_GJU4_531_MONOMER
   KEGG R00330

29. GTP diphosphohydrolase (diphosphate-forming), EC 3.5.4.25, 3.6.1.19, 3.6.1.55, 3.6.1.8, 3.6.1.9
   H2O + GTP <=> H(+) + diphosphate(3-) + GMP(3-)  (intracellular)
   Genes: A363_00650
   KEGG R00426

30. Guanosine 5'-monophosphate phosphohydrolase, EC 3.1.3.1, 3.1.3.2, 3.1.3.25, 3.1.3.31, 3.1.3.5, 3.1.3.6, 3.6.1.11
   guanosine + phosphate <=> GMP(3-) + H2O  (intracellular)
   Genes: A363_00233 or MetaCyc_GJU4_229_MONOMER
   KEGG R01227

31. GMP:diphosphate 5-phospho-alpha-D-ribosyltransferase, EC 2.4.2.22, 2.4.2.7, 2.4.2.8
   guanine + 5-phosphoribosyl diphosphate <=> diphosphate(3-) + GMP(3-)  (intracellular)
   KEGG R01229

32. Xanthosine-5'-phosphate:L-glutamine amido-ligase (AMP-forming), EC 6.3.4.1, 6.3.5.2
   H2O + 5'-xanthylate(2-) + ATP + L-glutamine zwitterion <=> 2 H(+) + diphosphate(3-) + GMP(3-) + AMP + L-glutamate  (intracellular)
   KEGG R01231

33. Xanthosine-5'-phosphate:ammonia ligase (AMP-forming), EC 6.3.4.1, 6.3.5.2
   2 H(+) + diphosphate(3-) + GMP(3-) + AMP <=> NH4(+) + 5'-xanthylate(2-) + ATP  (intracellular)
   KEGG R01230

34. Xanthosine 5'-phosphate phosphohydrolase, EC 3.1.3.5
   H2O + 5'-xanthylate(2-) <=> xanthosine + phosphate  (intracellular)
   Genes: A363_00233 or MetaCyc_GJU4_229_MONOMER
   KEGG R02719

35. XTP pyrophosphohydrolase, EC 3.6.1.-, 3.6.1.19
   H(+) + diphosphate(3-) + 5'-xanthylate(2-) <=> XTP(3-) + H2O  (intracellular)
   Genes: A363_00650
   KEGG R02720

36. 2'-Deoxyinosine-5'-triphosphate pyrophosphohydrolase, EC 3.6.1.-, 3.6.1.19
   dITP + H2O <=> H(+) + diphosphate(3-) + dIMP  (intracellular)
   Genes: A363_00650
   KEGG R03531

37. AMP:diphosphate phospho-D-ribosyltransferase, EC 2.4.2.7, 2.4.2.8
   adenine + 5-phosphoribosyl diphosphate <=> diphosphate(3-) + AMP  (intracellular)
   KEGG R00190

38. ATP:ADP phosphatransferase, EC 2.4.2.12, 2.7.4.6, 3.6.4.10
   ATP + ADP <=> ATP + ADP  (intracellular)
   Genes: A363_00540 or A363_00354
   KEGG R00124

39. ATP:AMP phosphotransferase, EC 2.7.4.3
   AMP + ATP <=> 2 ADP  (intracellular)
   Genes: A363_00132 or MetaCyc_GJU4_132_MONOMER
   KEGG R00127

40. ATP:IDP phosphotransferase, EC 2.7.4.6
   H(+) + ATP + IDP <=> ITP(3-) + ADP  (intracellular)
   Genes: A363_00540
   KEGG R00722

41. ATP:dIDP phosphotransferase, EC 2.7.4.6
   dIDP + ATP <=> dITP + ADP  (intracellular)
   Genes: A363_00540
   KEGG R03530

42. ATP phosphohydrolase, EC 3.6.3.6
   H2O + ATP <=> H(+) + ADP + phosphate  (intracellular)
   Genes: A363_00321 or A363_00322 or A363_00323 or A363_00324 or A363_00325 or A363_00327 or MetaCyc_GJU4_935_MONOMER or MetaCyc_GJU4_641_MONOMER
   KEGG R00086

43. ATP:adenylylsulfate 3'-phosphotransferase, EC 2.7.1.25
   H(+) + 3'-phosphoadenosine-5'-phosphosulfate + ADP <=> adenosine 5'-phosphosulfate + ATP  (intracellular)
   Genes: A363_00836
   KEGG R00509

44. ATP:adenosine 5'-phosphotransferase, EC 2.7.1.20, 2.7.1.74
   H(+) + AMP + ADP <=> adenosine + ATP  (intracellular)
   Genes: A363_00233
   KEGG R00185

45. Adenosine 5'-monophosphate phosphohydrolase, EC 3.1.3.1, 3.1.3.2, 3.1.3.31, 3.1.3.5, 3.1.3.6, 3.6.1.11, 3.6.1.5, 3.6.1.9
   adenosine + phosphate <=> AMP + H2O  (intracellular)
   Genes: A363_00233 or MetaCyc_GJU4_229_MONOMER
   KEGG R00183

46. Adenosine:phosphate alpha-D-ribosyltransferase, EC 2.4.2.1, 2.4.2.28
   adenosine + phosphate <=> adenine + alpha-D-ribose 1-phosphate(2-)  (intracellular)
   KEGG R01561

47. AMP phosphoribohydrolase, EC 3.2.2.4
   adenine + D-ribose 5-phosphate <=> AMP + H2O  (intracellular)
   Genes: A363_00812 or MetaCyc_GJU4_799_MONOMER
   KEGG R00182

48. guanosine:phosphate alpha-D-ribosyltransferase, EC 2.4.2.1, 2.4.2.15
   guanine + alpha-D-ribose 1-phosphate(2-) <=> guanosine + phosphate  (intracellular)
   KEGG R02147

Genes: A363_00354, A363_00540, MetaCyc_GJU4_351_MONOMER, A363_00892, A363_00893, MetaCyc_GJU4_880_MONOMER, MetaCyc_GJU4_881_MONOMER, A363_00908, A363_00331, A363_00332, A363_00548, A363_00049, A363_00079, A363_00200, A363_00278, A363_00356, A363_00532, A363_00577, A363_00587, MetaCyc_GJU4_531_MONOMER, A363_00132, MetaCyc_GJU4_132_MONOMER, A363_00233, MetaCyc_GJU4_229_MONOMER, A363_00812, MetaCyc_GJU4_799_MONOMER, A363_00032, MetaCyc_GJU4_31_MONOMER, A363_00650, A363_00321, A363_00322, A363_00323, A363_00324, A363_00325, A363_00327, MetaCyc_GJU4_935_MONOMER, MetaCyc_GJU4_641_MONOMER, A363_00836